Cardiolipin Biosynthesis CL(a-15:0/17:0/20:0/21:0) (SMP0664990)

Organism: Rattus norvegicus
Category: Metabolite Pathway / Metabolic
Propagated by homology from SMP0224478

Description
Cardiolipin (CL) is an important component of the inner mitochondrial membrane where it constitutes about 20% of the total lipid composition. It is essential for the optimal function of numerous enzymes that are involved in mitochondrial energy metabolism (Wikipedia). Cardiolipin biosynthesis occurs mainly in the mitochondria, but there also exists an alternative synthesis route for CDP-diacylglycerol that takes place in the endoplasmic reticulum. This second route may supplement this pathway. All membrane-localized enzymes are coloured dark green in the image. First, dihydroxyacetone phosphate (or glycerone phosphate) from glycolysis is used by the cytosolic enzyme glycerol-3-phosphate dehydrogenase [NAD(+)] to synthesize sn-glycerol 3-phosphate. Second, the mitochondrial outer membrane enzyme glycerol-3-phosphate acyltransferase esterifies an acyl-group to the sn-1 position of sn-glycerol 3-phosphate to form 1-acyl-sn-glycerol 3-phosphate (lysophosphatidic acid or LPA). Third, the enzyme 1-acyl-sn-glycerol-3-phosphate acyltransferase converts LPA into phosphatidic acid (PA or 1,2-diacyl-sn-glycerol 3-phosphate) by esterifying an acyl-group to the sn-2 position of the glycerol backbone. PA is then transferred to the inner mitochondrial membrane to continue cardiolipin synthesis. Fourth, magnesium-dependent phosphatidate cytidylyltransferase catalyzes the conversion of PA into CDP-diacylglycerol. Fifth, CDP-diacylglycerol--glycerol-3-phosphate 3-phosphatidyltransferase synthesizes phosphatidylglycerophosphate (PGP). Sixth, phosphatidylglycerophosphatase and protein-tyrosine phosphatase dephosphorylates PGP to form phosphatidylglycerol (PG). Last, cardiolipin synthase catalyzes the synthesis of cardiolipin by transferring a phosphatidyl group from a second CDP-diacylglycerol to PG. It requires a divalent metal cation cofactor.

References
PMID 15057822, PMID 22673903, PMID 15489334, PMID 15632090